Path2Models BMID000000141342: Carbon fixation in photosynthetic organisms
Organism: Caulobacter crescentus (strain ATCC 19089 / CB15)
20 reactions and 30 genes.
The model assigns no subsystems; reactions are grouped by the KEGG pathway of their KEGG reaction, so a group may be only a fragment of its pathway. Arrows are two-way because the pipeline did not curate directions.

reaction | equation | compartment | EC | gene rule | PMID
D-fructose-1,6-bisphosphate D-glyceraldehyde-3-phosphate-lyase (glycerone-phosphate-forming) | D-fructofuranose 1,6-bisphosphate(4-) <=> D-glyceraldehyde 3-phosphate + glycerone phosphate | intracellular | 4.1.2.13 | CC_3250 or MetaCyc_CC3250_MONOMER | -
D-glyceraldehyde-3-phosphate:NAD+ oxidoreductase (phosphorylating) | H(+) + NADH(2-) + 3-phosphonato-D-glyceroyl phosphate(4-) <=> D-glyceraldehyde 3-phosphate + NAD(+) + phosphate | intracellular | 1.2.1.12, 1.2.1.13, 1.2.1.59 | CC_3248 or MetaCyc_CC3248_MONOMER | -
D-glyceraldehyde-3-phosphate aldose-ketose-isomerase | glycerone phosphate <=> D-glyceraldehyde 3-phosphate | intracellular | 5.3.1.1 | CC_1893 or MetaCyc_CC1893_MONOMER | -
Sedoheptulose-7-phosphate:D-glyceraldehyde-3-phosphate glycolaldehyde transferase | sedoheptulose 7-phosphate(2-) + D-glyceraldehyde 3-phosphate <=> D-xylulose 5-phosphate(2-) + D-ribose 5-phosphate | intracellular | 2.2.1.1 | CC_3620 or MetaCyc_CC3620_MONOMER | -
D-ribose-5-phosphate aldose-ketose-isomerase | D-ribulose 5-phosphate(2-) <=> D-ribose 5-phosphate | intracellular | 5.3.1.20, 5.3.1.6 | CC_2303 or MetaCyc_CC2303_MONOMER | -
D-Ribulose-5-phosphate 3-epimerase | D-xylulose 5-phosphate(2-) <=> D-ribulose 5-phosphate(2-) | intracellular | 5.1.3.1 | CC_0101 or MetaCyc_CC0101_MONOMER | -
D-Fructose 6-phosphate:D-glyceraldehyde-3-phosphate glycolaldehyde transferase | D-xylulose 5-phosphate(2-) + D-erythrose 4-phosphate(2-) <=> D-glyceraldehyde 3-phosphate + beta-D-fructofuranose 6-phosphate(2-) | intracellular | 2.2.1.1 | CC_3620 or MetaCyc_CC3620_MONOMER or MetaCyc_CC1205_MONOMER | -
D-glyceraldehyde-3-phosphate:NADP+ oxidoreductase (phosphorylating) | H(+) + 3-phosphonato-D-glyceroyl phosphate(4-) + NADPH <=> NADP(+) + D-glyceraldehyde 3-phosphate + phosphate | intracellular | 1.2.1.13, 1.2.1.59 | CC_3248 | -
(S)-Malate:NADP+ oxidoreductase(oxaloacetate-decarboxylating) | CO(2) + pyruvate + NADPH <=> NADP(+) + (S)-malate | intracellular | 1.1.1.38, 1.1.1.39, 1.1.1.40, 4.1.1.3 | CC_2622 or CC_3549 or MetaCyc_CC2622_MONOMER or MetaCyc_CC3549_MONOMER | -
(S)-malate:NAD+ oxidoreductase | H(+) + NADH(2-) + oxaloacetate <=> NAD(+) + (S)-malate | intracellular | 1.1.1.299, 1.1.1.37, 1.1.1.38 | CC_3655 or MetaCyc_CC3655_MONOMER | -
(S)-malate:NAD+ oxidoreductase (decarboxylating) | NAD(+) + (S)-malate <=> NADH(2-) + CO(2) + pyruvate | intracellular | 1.1.1.38, 1.1.1.39, 1.1.1.40, 4.1.1.3 | CC_2622 or CC_3549 | -
phosphate:oxaloacetate carboxy-lyase (adding phosphate;phosphoenolpyruvate-forming) | H(+) + oxaloacetate + phosphate <=> CO(2) + H2O + phosphoenolpyruvate | intracellular | 4.1.1.31 | CC_1493 | -
ATP:oxaloacetate carboxy-lyase (transphosphorylating;phosphoenolpyruvate-forming) | CO(2) + ADP + phosphoenolpyruvate <=> ATP + oxaloacetate | intracellular | 4.1.1.49 | CC_1493 | -
L-Aspartate:2-oxoglutarate aminotransferase | oxaloacetate + L-glutamate <=> 2-oxoglutarate + L-aspartate(1-) | intracellular | 2.6.1.1 | CC_1534 or MetaCyc_CC1534_MONOMER | -
L-Alanine:2-oxoglutarate aminotransferase | pyruvate + L-glutamate <=> 2-oxoglutarate + L-alanine zwitterion | intracellular | 2.6.1.2 | CC_3574 or CC_1534 | -
(S)-malate:NADP+ oxidoreductase | H(+) + oxaloacetate + NADPH <=> NADP(+) + (S)-malate | intracellular | 1.1.1.299, 1.1.1.82 | CC_3655 | -
ATP:pyruvate,phosphate phosphotransferase | pyruvate + ATP + phosphate <=> H(+) + diphosphate(3-) + AMP + phosphoenolpyruvate | intracellular | 2.7.9.1 | CC_1471 or MetaCyc_CC1471_MONOMER | -
D-Fructose-1,6-bisphosphate 1-phosphohydrolase | H2O + D-fructofuranose 1,6-bisphosphate(4-) <=> beta-D-fructofuranose 6-phosphate(2-) + phosphate | intracellular | 3.1.3.11 | CC_1384 or CC_1385 or MetaCyc_CC1385_MONOMER | -
Sedoheptulose 1,7-bisphosphate D-glyceraldehyde-3-phosphate-lyase | D-erythrose 4-phosphate(2-) + glycerone phosphate <=> sedoheptulose 1,7-bisphosphate(4-) | intracellular | 4.1.2.-, 4.1.2.13 | CC_3250 | -
ATP:3-phospho-D-glycerate 1-phosphotransferase | 3-phosphonato-D-glyceroyl phosphate(4-) + ADP <=> 3-phospho-D-glycerate + ATP | intracellular | 2.7.2.3 | CC_3249 or MetaCyc_CC3249_MONOMER | -

Genes: CC_3250, MetaCyc_CC3250_MONOMER, CC_3248, MetaCyc_CC3248_MONOMER, CC_1893, MetaCyc_CC1893_MONOMER, CC_1384, CC_1385, MetaCyc_CC1385_MONOMER, CC_3249, MetaCyc_CC3249_MONOMER, CC_3655, MetaCyc_CC3655_MONOMER, CC_3620, MetaCyc_CC3620_MONOMER, CC_2303, MetaCyc_CC2303_MONOMER, CC_0101, MetaCyc_CC0101_MONOMER, MetaCyc_CC1205_MONOMER, CC_1534, MetaCyc_CC1534_MONOMER, CC_1493, CC_1471, MetaCyc_CC1471_MONOMER, CC_2622, CC_3549, MetaCyc_CC2622_MONOMER, MetaCyc_CC3549_MONOMER, CC_3574